Toluene degradation in Mannheimia haemolytica USDA-ARS-USMARC-183
Subsystem of Path2Models BMID000000142755, a genome-scale metabolic model of Mannheimia haemolytica USDA-ARS-USMARC-183. It holds 1 reaction and 1 gene.
The model assigns no subsystems; reactions are grouped by the KEGG pathway of their KEGG reaction, so a group may be only a fragment of its pathway. Arrows are two-way because the pipeline did not curate directions.

reaction | equation | compartment | EC | gene rule | PMID
Toluene,NADPH:oxogen oxidoreductase (3-hydroxylating) | H2O + 3-phenylphenol + NADP(+) ⇌ H(+) + dioxygen + NADPH + toluene | intracellular | 1.14.13.- | D650_9580 | -